One subsystem of Path2Models BMID000000142506, a genome-scale metabolic model of Neisseria meningitidis serogroup B (strain G2136): 20 reactions and 15 genes.
The model assigns no subsystems; reactions are grouped by the KEGG pathway of their KEGG reaction, so a group may be only a fragment of its pathway. Arrows are two-way because the pipeline did not curate directions.

1. UTP:alpha-D-glucose-1-phosphate uridylyltransferase, EC 2.7.7.9
   H(+) + diphosphate(3-) + UDP-D-glucose(2-) <=> H(+) + UTP (3-) + alpha-D-glucose 1-phosphate(2-)  (intracellular)
   Genes: NMBG2136_0576
   KEGG R00289

2. alpha-D-Glucose 1-phosphate 1,6-phosphomutase, EC 5.4.2.10, 5.4.2.2, 5.4.2.5, 5.4.2.6, 5.4.2.8
   alpha-D-glucose 6-phosphate(2-) <=> alpha-D-glucose 1-phosphate(2-)  (intracellular)
   Genes: NMBG2136_0740
   KEGG R00959

3. UTP:N-acetyl-alpha-D-glucosamine-1-phosphate uridylyltransferase, EC 2.7.7.23
   H(+) + diphosphate(3-) + UDP-N-acetyl-alpha-D-glucosamine(2-) <=> H(+) + UTP (3-) + N-acetyl-alpha-D-glucosamine 1-phosphate(2-)  (intracellular)
   Genes: NMBG2136_0039
   KEGG R00416

4. Acetyl-CoA:D-glucosamine-1-phosphate N-acetyltransferase, EC 2.3.1.157
   H(+) + CoA + N-acetyl-alpha-D-glucosamine 1-phosphate(2-) <=> acetyl-CoA(4-) + alpha-D-glucosamine 1-phosphate(1-)  (intracellular)
   Genes: NMBG2136_0039
   KEGG R05332

5. D-Glucosamine 1-phosphate 1,6-phosphomutase, EC 5.4.2.10, 5.4.2.2
   alpha-D-glucosamine 1-phosphate(1-) <=> 2-ammonio-2-deoxy-D-glucopyranose 6-phosphate(1-)  (intracellular)
   Genes: NMBG2136_1566
   KEGG R02060

6. L-glutamine:D-fructose-6-phosphate isomerase (deaminating), EC 2.6.1.16
   L-glutamine zwitterion + beta-D-fructofuranose 6-phosphate(2-) <=> 2-ammonio-2-deoxy-D-glucopyranose 6-phosphate(1-) + L-glutamate  (intracellular)
   Genes: NMBG2136_0032
   KEGG R00768

7. D-glucosamine-6-phosphate aminohydrolase (ketol isomerizing), EC 3.5.99.6
   H2O + 2-ammonio-2-deoxy-D-glucopyranose 6-phosphate(1-) <=> NH4(+) + beta-D-fructofuranose 6-phosphate(2-)  (intracellular)
   Genes: NMBG2136_0032
   KEGG R00765

8. alpha-D-Glucose 6-phosphate ketol-isomerase, EC 5.3.1.9
   beta-D-fructofuranose 6-phosphate(2-) <=> alpha-D-glucose 6-phosphate(2-)  (intracellular)
   Genes: NMBG2136_1286 or NMBG2136_1765
   KEGG R02740

9. ATP:alpha-D-glucose 6-phosphotransferase, EC 2.7.1.1, 2.7.1.2
   H(+) + alpha-D-glucose 6-phosphate(2-) + ADP <=> ATP + alpha-D-glucose  (intracellular)
   Genes: NMBG2136_1288
   KEGG R01786

10. Polyphosphate:D-glucose 6-phosphotransferase, EC 2.7.1.63
   an oligophosphate + alpha-D-glucose <=> an oligophosphate + alpha-D-glucose 6-phosphate(2-)  (intracellular)
   Genes: NMBG2136_1288
   KEGG R02189

11. D-mannose 6-phosphate 1,6-phosphomutase, EC 5.4.2.8
   alpha-D-mannose 1-phosphate(2-) <=> D-mannopyranose 6-phosphate(2-)  (intracellular)
   Genes: NMBG2136_0740
   KEGG R01818

12. UDP-glucose 4-epimerase, EC 5.1.3.2
   UDP-D-glucose(2-) <=> UDP-alpha-D-galactose  (intracellular)
   Genes: NMBG2136_0065 or NMBG2136_0079
   KEGG R00291

13. CTP:N-acetylneuraminate cytidylyltransferase, EC 2.7.7.43
   H(+) + diphosphate(3-) + CMP-N-acetyl-beta-neuraminate <=> N-acetylneuraminate + CTP(3-)  (intracellular)
   Genes: NMBG2136_0074
   KEGG R01117

14. phosphoenolpyruvate:N-acetyl-D-mannosamine C-(1-carboxyvinyl)transferase (phosphate-hydrolysing, 2-carboxy-2-oxoethyl-forming), EC 2.5.1.56, 4.1.3.19
   H2O + N-acetyl-alpha-D-mannosamine + phosphoenolpyruvate <=> N-acetylneuraminate + phosphate  (intracellular)
   Genes: NMBG2136_0075
   KEGG R01804

15. CTP:N-glycoloylneuraminate cytidylyltransferase, EC 2.7.7.43
   H(+) + diphosphate(3-) + CMP-N-glycoloyl-beta-neuraminate(2-) <=> N-glycoloylneuraminate + CTP(3-)  (intracellular)
   Genes: NMBG2136_0074
   KEGG R04215

16. Phosphoenolpyruvate:UDP-N-acetyl-D-glucosamine 1-carboxyvinyl-transferase, EC 2.5.1.7
   UDP-N-acetyl-alpha-D-glucosamine(2-) + phosphoenolpyruvate <=> UDP-N-acetyl-3-O-(1-carboxylatovinyl)-alpha-D-glucosamine + phosphate  (intracellular)
   Genes: NMBG2136_0011
   KEGG R00660

17. UDP-N-acetylmuramate:NADP+ oxidoreductase, EC 1.1.1.158
   H(+) + NADH(2-) + UDP-N-acetyl-3-O-(1-carboxylatovinyl)-alpha-D-glucosamine <=> UDP-N-acetyl-alpha-D-muramate + NAD(+)  (intracellular)
   Genes: NMBG2136_0759
   KEGG R03191

18. UDP-N-acetylmuramate:NADP+ oxidoreductase, EC 1.1.1.158
   H(+) + UDP-N-acetyl-3-O-(1-carboxylatovinyl)-alpha-D-glucosamine + NADPH <=> NADP(+) + UDP-N-acetyl-alpha-D-muramate  (intracellular)
   Genes: NMBG2136_0759
   KEGG R03192

19. chitobiose N-acetylglucosaminohydrolase, EC 3.2.1.52
   N,N'-diacetylchitobiose + H2O <=> 2 N-acetyl-D-glucosamine  (intracellular)
   Genes: NMBG2136_0466
   KEGG R00022, R06141

20. phosphoenolpyruvate:N-acetyl-D-mannosamine-6-phosphate C-(1-carboxyvinyl)transferase (phosphate-hydrolysing, 2-carboxy-2-oxoethyl-forming), EC 2.5.1.56, 2.5.1.57
   N-acetyl-D-mannosamine-6-phosphate + H2O + phosphoenolpyruvate <=> N-acetylneuraminate-9-phosphate + phosphate  (intracellular)
   Genes: NMBG2136_0075
   KEGG R04435

Genes: NMBG2136_1286, NMBG2136_1765, NMBG2136_0740, NMBG2136_1288, NMBG2136_0576, NMBG2136_0065, NMBG2136_0079, NMBG2136_0032, NMBG2136_0039, NMBG2136_0074, NMBG2136_1566, NMBG2136_0011, NMBG2136_0759, NMBG2136_0075, NMBG2136_0466

Subsystem: Amino sugar and nucleotide sugar metabolism